newOryzae (nachonase/corOryzae): Benzoate degradation
Organism: an organism or community that the file does not name
4 reactions and 5 genes.

1. 2,3-dihydroxybenzoate carboxy-lyase, EC 4.1.1.46
   2,3-dihydroxybenzoate => co2 + catechol  (cytosol)
   Genes: OAory_01010140
   Note: Included by getModelFromHomology

2. Catechol:oxygen 1,2-oxidoreductase(decyclizing), EC 1.13.11.1
   catechol => cis,cis-muconate  (cytosol)
   Genes: OAory_01032920 or OAory_01113100
   Note: Included by getModelFromHomology

3. benzoate,[reduced NADPH---hemoprotein reductase]:oxygen oxidoreductase (4-hydroxylating), EC 1.14.14.92
   benzoate + [reduced nadph---hemoprotein reductase] => 4-hydroxybenzoate + h2o + [oxidized nadph---hemoprotein reductase]  (cytosol)
   Genes: OAory_01075500
   Note: Included by getModelFromHomology

4. (S)-3-hydroxybutanoyl-CoA hydro-lyase, EC 4.2.1.17
   (s)-3-hydroxybutanoyl-coa => h2o + crotonoyl-coa  (cytosol)
   Genes: OAory_01091820
   Note: Included by getModelFromHomology